Methionine Metabolism in an organism or community that the file does not name
Subsystem of SRR9219865.asm1 (Gibbons-Lab/2021_microbiome_course_data), a genome-scale metabolic model of an organism or community that the file does not name. It holds 30 reactions and 32 genes.
The model file names no subsystems; reactions are grouped by the subsystem or pathway that their identifiers have in BiGG, VMH, KEGG or MetaCyc, so a group may be only a fragment of its pathway.

1. Acireductone dioxygenase, EC 1.13.11.54
   1,2-Dihydroxy-5-(methylthio)pent-1-en-3-one + O2 -> 4-Methylthio-2-oxobutanoate + Formate + H+  (cytosol)
   Rhea 24504, 24505; KEGG R07364; MetaNetX MNXR95227

2. Methionine transaminase, EC 2.6.1.5, 2.6.1.57
   4-Methylthio-2-oxobutanoate + L-Glutamate <-> 2-Oxoglutarate + H+ + L-Methionine  (cytosol)
   Genes: k141_1170_27 or k141_331_19
   Rhea 25796, 25797; KEGG R07396; MetaNetX MNXR95923

3. Methionine adenosyltransferase, EC 2.5.1.6
   ATP + H2O + L-Methionine -> S-Adenosyl-L-methionine + Phosphate + Diphosphate  (cytosol)
   Genes: k141_66_15 or k141_729_21 or (k141_1142_52 and k141_66_15) or (k141_1142_52 and k141_729_21)
   Rhea 21080, 21081; KEGG R00177; MetaNetX MNXR101407

4. Cytosine 5 methyltransferase, EC 2.1.1.37
   S-Adenosyl-L-methionine + Cytosine <-> 5-Methylcytosine + S-Adenosyl-L-homocysteine + H+  (cytosol)
   Genes: k141_1648_7 or k141_904_64
   MetaNetX MNXR97062

5. S-adenosylhomocysteine nucleosidase, EC 3.2.2.9
   S-Adenosyl-L-homocysteine + H2O -> Adenine + S-Ribosyl-L-homocysteine  (cytosol)
   Genes: k141_140_26 or k141_140_27
   Rhea 17805, 17806; KEGG R00194; MetaNetX MNXR95625

6. S-ribosylhomocysteine cleavage enzyme, EC 4.4.1.21
   S-Ribosyl-L-homocysteine -> 4,5-dihydroxy-2,3-pentanedione + L-Homocysteine  (cytosol)
   Genes: k141_244_32
   Rhea 17753, 17754; KEGG R01291; MetaNetX MNXR104026

7. Autoinducer-2 kinase
   ATP + 4,5-dihydroxy-2,3-pentanedione -> ADP + (4S)-4-hydroxy-5-phosphonooxypentane-2,3-dione + H+  (cytosol)
   Genes: k141_1406_25

8. Phospho-AI-2 isomerase
   (4S)-4-hydroxy-5-phosphonooxypentane-2,3-dione -> 3-hydroxy-5-phosphonooxypentane-2,4-dione  (cytosol)
   Genes: k141_654_9

9. 3-hydroxy-2,4-pentadione 5-phosphate thiolase
   CoA + 3-hydroxy-5-phosphonooxypentane-2,4-dione -> Acetyl-CoA + Dihydroxyacetone phosphate  (cytosol)
   Genes: k141_654_8

10. Homoserine O trans acetylase, EC 2.3.1.31
   Acetyl-CoA + L-Homoserine -> O Acetyl L homoserine + CoA  (cytosol)
   Genes: k141_126_16 or k141_700_20
   Rhea 13701, 13702; KEGG R01776; MetaNetX MNXR100736

11. O acetylhomoserine  thiol  lyase, EC 2.5.1.49
   O Acetyl L homoserine + Methanethiol -> Acetate + H+ + L-Methionine  (cytosol)
   Genes: k141_1466_12
   Rhea 10048, 10049; KEGG R00651; MetaNetX MNXR95634

12. Metb1 (rev), EC 2.5.1.48
   O Acetyl L homoserine + L-Cysteine <-> Acetate + L-Cystathionine + H+  (cytosol)
   Genes: k141_418_43 or k141_691_119
   Rhea 30931, 30932; KEGG R03217; MetaNetX MNXR95637

13. Cystathionine g lyase, EC 4.4.1.1
   L-Cystathionine + H2O -> 2-Oxobutanoate + L-Cysteine + Ammonium  (cytosol)
   Genes: k141_418_43 or k141_700_20
   Rhea 14005, 14006; KEGG R01001; MetaNetX MNXR97012

14. O-succinylhomoserine lyase (L-cysteine), EC 2.5.1.48
   L-Cysteine + O-Succinyl-L-homoserine -> L-Cystathionine + H+ + Succinate  (cytosol)
   Genes: k141_418_43 or k141_691_119
   Rhea 20397, 20398; KEGG R03260; MetaNetX MNXR104380

15. Cystathionine b-lyase, EC 4.4.1.8
   L-Cystathionine + H2O -> L-Homocysteine + Ammonium + Pyruvate  (cytosol)
   Genes: k141_1383_75 or k141_1487_61 or k141_418_43 or k141_691_119 or k141_700_20
   Rhea 13965, 13966; KEGG R01286; MetaNetX MNXR96469

16. Adenosylhomocysteinase, EC 3.3.1.1
   S-Adenosyl-L-homocysteine + H2O <-> Adenosine + L-Homocysteine  (cytosol)
   Genes: k141_140_26 or k141_560_1
   Rhea 21708, 21709; KEGG R00192; MetaNetX MNXR95492

17. Cystathionine beta synthase, EC 4.2.1.22
   L-Homocysteine + L-Serine -> L-Cystathionine + H2O  (cytosol)
   Genes: k141_1466_12
   Rhea 10112, 10113; KEGG R01290; MetaNetX MNXR97019

18. Homocysteine S-methyltransferase, EC 2.1.1.10
   S-Adenosyl-L-methionine + L-Homocysteine -> S-Adenosyl-L-homocysteine + H+ + L-Methionine  (cytosol)
   Genes: k141_126_11 or k141_1599_30
   Rhea 21820, 21821; KEGG R00650; MetaNetX MNXR100577

19. Methionine g lyase, EC 4.4.1.11
   H2O + L-Methionine -> 2-Oxobutanoate + Methanethiol + Ammonium  (cytosol)
   Genes: k141_418_43 or k141_691_119
   Rhea 23800, 23801; KEGG R00654; MetaNetX MNXR101474

20. MS_1
   L-Homocysteine + 5 Methyltetrahydropteroyltri L glutamate C25H36N8O12 <-> Tetrahydropteroyltri L glutamate C24H34N8O12 + L-Methionine  (cytosol)
   Genes: k141_1540_32

21. Homocysteine Methyltransferase, EC 2.1.1.10
   L-Homocysteine + S-Methyl-L-methionine -> H+ + 2 L-Methionine  (cytosol)
   Rhea 26337, 26338; KEGG R11063; MetaNetX MNXR100578

22. Methionine synthase, EC 2.1.1.13
   5-Methyltetrahydrofolate + L-Homocysteine -> H+ + L-Methionine + 5,6,7,8-Tetrahydrofolate  (cytosol)
   Genes: k141_126_11 or k141_392_61 or (k141_126_11 and k141_392_61)
   Rhea 11172, 11173; KEGG R00946; MetaNetX MNXR101481

23. 5 methyltetrahydropteroyltriglutamate homocysteine S methyltransferase, EC 2.1.1.14
   L-Homocysteine + 5 Methyltetrahydropteroyltri L glutamate C25H36N8O12 -> Tetrahydropteroyltri L glutamate C24H34N8O12 + L-Methionine  (cytosol)
   Genes: k141_392_61
   Rhea 21196, 21197; KEGG R04405; MetaNetX MNXR101555

24. O succinylhomoserine lyase  H2S, EC 2.5.1.-, 2.5.1.48
   Hydrogen sulfide + O-Succinyl-L-homoserine <-> L-Homocysteine + Succinate + H+  (cytosol)
   Genes: k141_418_43 or k141_691_119
   Rhea 27826, 27827; KEGG R01288; MetaNetX MNXR104382

25. O-succinylhomoserine lyase (H2S), EC 2.5.1.-, 2.5.1.48
   Hydrogen sulfide + O-Succinyl-L-homoserine <-> H+ + L-Homocysteine + Succinate  (cytosol)
   Genes: k141_418_43 or k141_691_119 or k141_700_20
   Rhea 27826, 27827; KEGG R01288; MetaNetX MNXR104382

26. O acetylhomoserine  thiol  lyase, EC 2.5.1.49
   O Acetyl L homoserine + Hydrogen sulfide -> Acetate + H+ + L-Homocysteine  (cytosol)
   Genes: k141_418_43 or k141_700_20
   Rhea 27822, 27823; KEGG R01287; MetaNetX MNXR95631

27. Homoserine O-succinyltransferase, EC 2.3.1.46
   L-Homoserine + Succinyl-CoA -> CoA + O-Succinyl-L-homoserine  (cytosol)
   Genes: k141_126_16
   Rhea 22008, 22009; KEGG R01777; MetaNetX MNXR100741

28. O succinylhomoserine lyase  elimination   reversible, EC 2.5.1.48, 4.2.99.9
   H2O + O-Succinyl-L-homoserine -> 2-Oxobutanoate + H+ + Ammonium + Succinate  (cytosol)
   Genes: k141_418_43 or k141_691_119
   KEGG R00999; MetaNetX MNXR104384

29. L-methionine-S-oxide reductase, EC 1.8.4.13, 1.8.4.14
   L-Methionine Sulfoxide + Reduced thioredoxin -> H2O + L-Methionine + Oxidized thioredoxin  (cytosol)
   Genes: k141_1391_31 or (k141_1391_31 and k141_1447_16) or (k141_1391_31 and k141_1540_63) or (k141_1391_31 and k141_392_16) or (k141_1447_16 and k141_590_140) or (k141_1540_63 and k141_590_140) or (k141_1540_63 and k141_590_182) or (k141_392_16 and k141_590_140) or (k141_392_16 and k141_590_182)
   KEGG R02025; MetaNetX MNXR101484

30. L-methionine-R-sulfoxide reductase, EC 1.8.4.14
   L-methionine-R-sulfoxide + Reduced thioredoxin -> H2O + L-Methionine + Oxidized thioredoxin  (cytosol)
   Genes: k141_1391_31 or k141_1540_63 or k141_392_16 or k141_590_87 or (k141_1391_31 and k141_1447_16) or (k141_1391_31 and k141_1540_63) or (k141_1391_31 and k141_392_16) or (k141_1447_16 and k141_590_140) or (k141_1540_63 and k141_590_140) or (k141_1540_63 and k141_590_87) or (k141_392_16 and k141_590_140) or (k141_392_16 and k141_590_87)
   KEGG R07608; MetaNetX MNXR138594